A KEGG organism pathway
Organism: Enterobacter ludwigii EN-119 (Prokaryotes > Bacteria > Enterobacteria > Enterobacter)
The steps and any description are KEGG's general ones. This genome's genes are matched to them by orthology.

Reaction sequence 1 (genes listed for only part of it):
Step 1: Palmitoyl-CoA => trans-Hexadec-2-enoyl-CoA. Palmitoyl-CoA + FAD <=> trans-Hexadec-2-enoyl-CoA + FADH2 (R01279, EC 1.3.99.-). Catalysed by acyl-CoA dehydrogenase: fadE (BH714_00310).
Step 2: trans-Hexadec-2-enoyl-CoA <=> (S)-3-Hydroxyhexadecanoyl-CoA. (S)-3-Hydroxyhexadecanoyl-CoA <=> trans-Hexadec-2-enoyl-CoA + H2O (R04738, EC 4.2.1.17). Catalysed by enoyl-CoA hydratase: BH714_06545; 3-hydroxyacyl-CoA dehydrogenase / enoyl-CoA hydratase / 3-hydroxybutyryl-CoA epimerase: BH714_12100; 3-hydroxyacyl-CoA dehydrogenase / enoyl-CoA hydratase / 3-hydroxybutyryl-CoA epimerase / enoyl-CoA isomerase: BH714_23300.
Step 3: (S)-3-Hydroxyhexadecanoyl-CoA <=> 3-Oxopalmitoyl-CoA. (S)-3-Hydroxyhexadecanoyl-CoA + NAD+ <=> 3-Oxopalmitoyl-CoA + NADH + H+ (R04737, EC 1.1.1.35). Catalysed by 3-hydroxyacyl-CoA dehydrogenase / enoyl-CoA hydratase / 3-hydroxybutyryl-CoA epimerase: BH714_12100; 3-hydroxyacyl-CoA dehydrogenase / enoyl-CoA hydratase / 3-hydroxybutyryl-CoA epimerase / enoyl-CoA isomerase: BH714_23300.
Step 4: 3-Oxopalmitoyl-CoA <=> Tetradecanoyl-CoA + Acetyl-CoA. Tetradecanoyl-CoA + Acetyl-CoA <=> CoA + 3-Oxopalmitoyl-CoA (R03991, EC 2.3.1.16). Catalysed by acetyl-CoA acyltransferase: fadI (BH714_12105), fadA (BH714_23295).
Step 5: Tetradecanoyl-CoA => trans-Tetradec-2-enoyl-CoA. Tetradecanoyl-CoA + FAD <=> trans-Tetradec-2-enoyl-CoA + FADH2 (R03990, EC 1.3.99.-). Catalysed by acyl-CoA dehydrogenase: fadE.
Step 6: trans-Tetradec-2-enoyl-CoA <=> (S)-3-Hydroxytetradecanoyl-CoA. (S)-3-Hydroxytetradecanoyl-CoA <=> trans-Tetradec-2-enoyl-CoA + H2O (R04740, EC 4.2.1.17). Catalysed by enoyl-CoA hydratase: BH714_06545; 3-hydroxyacyl-CoA dehydrogenase / enoyl-CoA hydratase / 3-hydroxybutyryl-CoA epimerase: BH714_12100; 3-hydroxyacyl-CoA dehydrogenase / enoyl-CoA hydratase / 3-hydroxybutyryl-CoA epimerase / enoyl-CoA isomerase: BH714_23300.
Step 7: (S)-3-Hydroxytetradecanoyl-CoA <=> 3-Oxotetradecanoyl-CoA. (S)-3-Hydroxytetradecanoyl-CoA + NAD+ <=> 3-Oxotetradecanoyl-CoA + NADH (R04739, EC 1.1.1.35). Catalysed by 3-hydroxyacyl-CoA dehydrogenase / enoyl-CoA hydratase / 3-hydroxybutyryl-CoA epimerase: BH714_12100; 3-hydroxyacyl-CoA dehydrogenase / enoyl-CoA hydratase / 3-hydroxybutyryl-CoA epimerase / enoyl-CoA isomerase: BH714_23300.
Step 8: 3-Oxotetradecanoyl-CoA <=> Lauroyl-CoA + Acetyl-CoA. Lauroyl-CoA + Acetyl-CoA <=> CoA + 3-Oxotetradecanoyl-CoA (R03858, EC 2.3.1.16). Catalysed by acetyl-CoA acyltransferase: fadI, fadA.
Step 9: Lauroyl-CoA => 2-trans-Dodecenoyl-CoA. Lauroyl-CoA + FAD <=> 2-trans-Dodecenoyl-CoA + FADH2 (R03857, EC 1.3.99.-). Catalysed by acyl-CoA dehydrogenase: fadE.
Step 10: 2-trans-Dodecenoyl-CoA <=> (S)-3-Hydroxydodecanoyl-CoA. (S)-3-Hydroxydodecanoyl-CoA <=> 2-trans-Dodecenoyl-CoA + H2O (R04170, EC 4.2.1.17). Catalysed by enoyl-CoA hydratase: BH714_06545; 3-hydroxyacyl-CoA dehydrogenase / enoyl-CoA hydratase / 3-hydroxybutyryl-CoA epimerase: BH714_12100; 3-hydroxyacyl-CoA dehydrogenase / enoyl-CoA hydratase / 3-hydroxybutyryl-CoA epimerase / enoyl-CoA isomerase: BH714_23300.
Step 11: (S)-3-Hydroxydodecanoyl-CoA <=> 3-Oxododecanoyl-CoA. (S)-3-Hydroxydodecanoyl-CoA + NAD+ <=> 3-Oxododecanoyl-CoA + NADH + H+ (R04741, EC 1.1.1.35). Catalysed by 3-hydroxyacyl-CoA dehydrogenase / enoyl-CoA hydratase / 3-hydroxybutyryl-CoA epimerase: BH714_12100; 3-hydroxyacyl-CoA dehydrogenase / enoyl-CoA hydratase / 3-hydroxybutyryl-CoA epimerase / enoyl-CoA isomerase: BH714_23300.
Step 12: 3-Oxododecanoyl-CoA <=> Decanoyl-CoA + Acetyl-CoA. Decanoyl-CoA + Acetyl-CoA <=> CoA + 3-Oxododecanoyl-CoA (R04742, EC 2.3.1.16). Catalysed by acetyl-CoA acyltransferase: fadI, fadA.
Step 13: Decanoyl-CoA => trans-Dec-2-enoyl-CoA. Decanoyl-CoA + FAD <=> trans-Dec-2-enoyl-CoA + FADH2 (R04754, EC 1.3.99.-). Catalysed by acyl-CoA dehydrogenase: fadE.
Step 14: trans-Dec-2-enoyl-CoA <=> (S)-Hydroxydecanoyl-CoA. (S)-Hydroxydecanoyl-CoA <=> trans-Dec-2-enoyl-CoA + H2O (R04744, EC 4.2.1.17). Catalysed by enoyl-CoA hydratase: BH714_06545; 3-hydroxyacyl-CoA dehydrogenase / enoyl-CoA hydratase / 3-hydroxybutyryl-CoA epimerase: BH714_12100; 3-hydroxyacyl-CoA dehydrogenase / enoyl-CoA hydratase / 3-hydroxybutyryl-CoA epimerase / enoyl-CoA isomerase: BH714_23300.
Step 15: (S)-Hydroxydecanoyl-CoA <=> 3-Oxodecanoyl-CoA. Reaction R04743. No gene is listed for this step.
Step 16: 3-Oxodecanoyl-CoA <=> Octanoyl-CoA + Acetyl-CoA. Octanoyl-CoA + Acetyl-CoA <=> CoA + 3-Oxodecanoyl-CoA (R03778, EC 2.3.1.16). Catalysed by acetyl-CoA acyltransferase: fadI, fadA.
Step 17: Octanoyl-CoA => trans-Oct-2-enoyl-CoA. Octanoyl-CoA + FAD <=> trans-Oct-2-enoyl-CoA + FADH2 (R03777, EC 1.3.99.-). Catalysed by acyl-CoA dehydrogenase: fadE.
Step 18: trans-Oct-2-enoyl-CoA <=> (S)-3-Hydroxyoctanoyl-CoA. (S)-3-Hydroxyoctanoyl-CoA <=> trans-Oct-2-enoyl-CoA + H2O (R04746, EC 4.2.1.17). Catalysed by enoyl-CoA hydratase: BH714_06545; 3-hydroxyacyl-CoA dehydrogenase / enoyl-CoA hydratase / 3-hydroxybutyryl-CoA epimerase: BH714_12100; 3-hydroxyacyl-CoA dehydrogenase / enoyl-CoA hydratase / 3-hydroxybutyryl-CoA epimerase / enoyl-CoA isomerase: BH714_23300.
Step 19: (S)-3-Hydroxyoctanoyl-CoA <=> 3-Oxooctanoyl-CoA. (S)-3-Hydroxyoctanoyl-CoA + NAD+ <=> 3-Oxooctanoyl-CoA + NADH + H+ (R04745, EC 1.1.1.35). Catalysed by 3-hydroxyacyl-CoA dehydrogenase / enoyl-CoA hydratase / 3-hydroxybutyryl-CoA epimerase: BH714_12100; 3-hydroxyacyl-CoA dehydrogenase / enoyl-CoA hydratase / 3-hydroxybutyryl-CoA epimerase / enoyl-CoA isomerase: BH714_23300.
Step 20: 3-Oxooctanoyl-CoA <=> Hexanoyl-CoA + Acetyl-CoA. Hexanoyl-CoA + Acetyl-CoA <=> CoA + 3-Oxooctanoyl-CoA (R04747, EC 2.3.1.16). Catalysed by acetyl-CoA acyltransferase: fadI, fadA.
Step 21: Hexanoyl-CoA => trans-Hex-2-enoyl-CoA. Hexanoyl-CoA + FAD <=> trans-Hex-2-enoyl-CoA + FADH2 (R04751, EC 1.3.99.-). Catalysed by acyl-CoA dehydrogenase: fadE.
Step 22: trans-Hex-2-enoyl-CoA <=> (S)-Hydroxyhexanoyl-CoA. (S)-Hydroxyhexanoyl-CoA <=> trans-Hex-2-enoyl-CoA + H2O (R04749, EC 4.2.1.17). Catalysed by enoyl-CoA hydratase: BH714_06545; 3-hydroxyacyl-CoA dehydrogenase / enoyl-CoA hydratase / 3-hydroxybutyryl-CoA epimerase: BH714_12100; 3-hydroxyacyl-CoA dehydrogenase / enoyl-CoA hydratase / 3-hydroxybutyryl-CoA epimerase / enoyl-CoA isomerase: BH714_23300.
Step 23: (S)-Hydroxyhexanoyl-CoA <=> 3-Oxohexanoyl-CoA. (S)-Hydroxyhexanoyl-CoA + NAD+ <=> 3-Oxohexanoyl-CoA + NADH + H+ (R04748, EC 1.1.1.35). Catalysed by 3-hydroxyacyl-CoA dehydrogenase / enoyl-CoA hydratase / 3-hydroxybutyryl-CoA epimerase: BH714_12100; 3-hydroxyacyl-CoA dehydrogenase / enoyl-CoA hydratase / 3-hydroxybutyryl-CoA epimerase / enoyl-CoA isomerase: BH714_23300.
Step 24: 3-Oxohexanoyl-CoA <=> Butanoyl-CoA + Acetyl-CoA. Acetyl-CoA + Butanoyl-CoA <=> CoA + 3-Oxohexanoyl-CoA (R01177, EC 2.3.1.16, 2.3.1.9). Catalysed by acetyl-CoA C-acetyltransferase: BH714_05455, BH714_21480; acetyl-CoA acyltransferase: fadI, fadA.
Step 25: Butanoyl-CoA => Crotonoyl-CoA. Butanoyl-CoA + FAD <=> FADH2 + Crotonoyl-CoA (R01175, EC 1.3.99.-). Catalysed by acyl-CoA dehydrogenase: fadE.
Step 26: Crotonoyl-CoA <=> (S)-3-Hydroxybutanoyl-CoA. (S)-3-Hydroxybutanoyl-CoA <=> Crotonoyl-CoA + H2O (R03026, EC 4.2.1.17). Catalysed by enoyl-CoA hydratase: BH714_06545; 3-hydroxyacyl-CoA dehydrogenase / enoyl-CoA hydratase / 3-hydroxybutyryl-CoA epimerase: BH714_12100; 3-hydroxyacyl-CoA dehydrogenase / enoyl-CoA hydratase / 3-hydroxybutyryl-CoA epimerase / enoyl-CoA isomerase: BH714_23300.
Step 27: (S)-3-Hydroxybutanoyl-CoA <=> Acetoacetyl-CoA. (S)-3-Hydroxybutanoyl-CoA + NAD+ <=> Acetoacetyl-CoA + NADH + H+ (R01975, EC 1.1.1.35). Catalysed by 3-hydroxyacyl-CoA dehydrogenase / enoyl-CoA hydratase / 3-hydroxybutyryl-CoA epimerase: BH714_12100; 3-hydroxyacyl-CoA dehydrogenase / enoyl-CoA hydratase / 3-hydroxybutyryl-CoA epimerase / enoyl-CoA isomerase: BH714_23300.
Step 28: Acetoacetyl-CoA <=> Acetyl-CoA. 2 Acetyl-CoA <=> CoA + Acetoacetyl-CoA (R00238, EC 2.3.1.16, 2.3.1.9). Catalysed by acetyl-CoA C-acetyltransferase: BH714_05455, BH714_21480; acetyl-CoA acyltransferase: fadI, fadA.

Further reactions:
Hexadecanoic acid <=> Palmitoyl-CoA. ATP + Hexadecanoic acid + CoA <=> AMP + Palmitoyl-CoA + Diphosphate (R01280, EC 6.2.1.3). Catalysed by long-chain-fatty-acid---CoA ligase: BH714_09400.
(S)-3-Hydroxybutanoyl-CoA <=> (R)-3-Hydroxybutanoyl-CoA (R03276, EC 5.1.2.3). Catalysed by 3-hydroxyacyl-CoA dehydrogenase / enoyl-CoA hydratase / 3-hydroxybutyryl-CoA epimerase: BH714_12100; 3-hydroxyacyl-CoA dehydrogenase / enoyl-CoA hydratase / 3-hydroxybutyryl-CoA epimerase / enoyl-CoA isomerase: BH714_23300.
Acyl-carrier protein + Long-chain fatty acid <=> Long-chain acyl-[acyl-carrier protein]. ATP + Long-chain fatty acid + Acyl-carrier protein <=> AMP + Diphosphate + Long-chain acyl-[acyl-carrier protein] (R01406, EC 6.2.1.20). Catalysed by acyl-[acyl-carrier-protein]-phospholipid O-acyltransferase / long-chain-fatty-acid--[acyl-carrier-protein] ligase: BH714_21595.
cis,cis-3,6-Dodecadienoyl-CoA <=> trans,cis-Lauro-2,6-dienoyl-CoA (R04756, EC 5.3.3.8). Catalysed by 3-hydroxyacyl-CoA dehydrogenase / enoyl-CoA hydratase / 3-hydroxybutyryl-CoA epimerase / enoyl-CoA isomerase: BH714_23300.
Primary alcohol <=> Aldehyde. Primary alcohol + NAD+ <=> Aldehyde + NADH + H+ (R00623, EC 1.1.1.1). Catalysed by S-(hydroxymethyl)glutathione dehydrogenase / alcohol dehydrogenase: BH714_06850; acetaldehyde dehydrogenase / alcohol dehydrogenase: BH714_08780; alcohol dehydrogenase, propanol-preferring: BH714_07705.
Aldehyde <=> Fatty acid. Aldehyde + NAD+ + H2O <=> Fatty acid + NADH + H+ (R00631, EC 1.2.1.3). Catalysed by aldehyde dehydrogenase (NAD+): BH714_17530.
Oxidized rubredoxin => Reduced rubredoxin. 2 Reduced rubredoxin + NAD+ + H+ <=> 2 Oxidized rubredoxin + NADH (R02000, EC 1.18.1.3). Catalysed by 3-phenylpropionate/trans-cinnamate dioxygenase ferredoxin reductase component: BH714_21115.

Name of this pathway: Fatty acid degradation - Enterobacter ludwigii EN-119
KEGG pathway elg00071
Class: Metabolism > Lipid metabolism

Modules complete in this genome:
beta-Oxidation, acyl-CoA synthesis (M00086)
beta-Oxidation (M00087)
